1798.4 (emmamglass/ProbioticsAndWomensHealth): Monoterpenoid biosynthesis
Organism: Mycobacterium triviale
5 reactions and 2 genes.
The model file names no subsystems; reactions are grouped by the subsystem or pathway that their identifiers have in BiGG, VMH, KEGG or MetaCyc, so a group may be only a fragment of its pathway.
Identifiers like mxe:MYXE_10650 are KEGG genes, often of other species, which seem to stand in for this genome's matching genes.

1. (+)-trans-carveol: NAD+ oxidoreductase (rxn04134_c), EC 1.1.1.275
   (+)-trans-Carveol + NAD <-> Carvol + NADH + H+  (cytosol)
   Genes: mxe:MYXE_10650

2. (+)-linalool,NADH:oxygen oxidoreductase (8-hydroxylating) (rxn16760_c), EC 1.14.13.151
   (+)-Linalool + NADH + O2 + H+ -> (E)-3,7-Dimethylocta-1,6-diene-3,8-diol + H2O + NAD  (cytosol)
   Genes: sur:STAUR_6105

3. 8-hydroxylinalool,NADH:oxygen 8-oxidoreductase (rxn16762_c), EC 1.14.13.-, 1.14.13.151
   NADH + O2 + H+ + (E)-3,7-Dimethylocta-1,6-diene-3,8-diol -> (2E)-6-hydroxy-2,6-dimethylocta-2,7-dienal + 2 H2O + NAD  (cytosol)
   Genes: sur:STAUR_6105

4. (-)-linalool,NADH:oxygen oxidoreductase (8-hydroxylating) (rxn16761_c), EC 1.14.13.151
   (-)-3,7-dimethyl-1,6-octadien-3-ol + NADH + O2 + H+ -> H2O + NAD + (E)-3,7-Dimethylocta-1,6-diene-3,8-diol  (cytosol)
   Genes: sur:STAUR_6105

5. Geranyl-Diphosphate Diphosphate-Lyase [Cyclizing, (-)-Endo-Fenchol-Forming] (rxn01467_c), EC 4.2.3.10
   H2O + Geranyldiphosphate <-> Fenchyl alcohol + PPi + H+  (cytosol)